Pathway: Sulfur cycle - Moraxella sp. K23
KEGG pathway morx01320
Organism: Moraxella sp. K23 (Prokaryotes > Bacteria > other Gammaproteobacteria > Moraxella)
Derived from the reference map by orthology, which does not show that the pathway is active here.
Only part of this genome's gene assignments is listed here.
Class: Pathway map

Reactions:
Sulfate => Adenylyl sulfate. ATP + Sulfate <=> Diphosphate + Adenylyl sulfate (R00529, EC 2.7.7.4). Catalysed by sulfate adenylyltransferase: sat (MOXK23_08900).
Hydrogen sulfide => L-Cysteine. O-Acetyl-L-serine + Hydrogen sulfide <=> L-Cysteine + Acetate (R00897, EC 2.5.1.47). Catalysed by cysteine synthase: cysK (MOXK23_07610).

Modules complete in this genome:
Cysteine biosynthesis, serine => cysteine (M00021)
